Glycolysis / Gluconeogenesis in Barnesiella intestinihominis YIT 11860
Subsystem of EMBL GEMs Barnesiella intestinihominis YIT 11860, a genome-scale metabolic model of Barnesiella intestinihominis YIT 11860. It holds 17 reactions and 22 genes.
The model file names no subsystems; reactions are grouped by the subsystem or pathway that their identifiers have in BiGG, VMH, KEGG or MetaCyc, so a group may be only a fragment of its pathway.

reaction | equation | compartment | EC | gene rule | PMID
ALCD2y: Alcohol dehydrogenase (ethanol, NADP) | Ethanol + NADP+ ⇌ Acetaldehyde + H+ + NADPH | cytosol | 1.1.1.1, 1.1.1.184, 1.1.1.2 | HMPREF9448_RS06050 [WP_008861718_1] | -
ENO: Enolase | D-Glycerate 2-phosphate ⇌ H2O + Phosphoenolpyruvate | cytosol | 4.2.1.11 | eno [WP_008862829_1] | -
PYK: Pyruvate kinase | ADP + H+ + Phosphoenolpyruvate → ATP + Pyruvate | cytosol | 2.7.1.40 | pyk [WP_008863080_1] or fabF [WP_008863149_1] | -
GCCc: Glycine-cleavage complex | NAD+ + Dihydrolipolprotein → H+ + NADH + Lipoylprotein | cytosol | 1.8.1.4 | lpdA [WP_008861920_1] | -
PGM: Phosphoglycerate mutase | D-Glycerate 2-phosphate ⇌ 3-Phospho-D-glycerate | cytosol | 5.4.2.12 | HMPREF9448_RS04010 [WP_008861311_1] or HMPREF9448_RS06695 [WP_008861829_1] or gpmA [WP_008861975_1] or gpmI [WP_008862599_1] | -
PGK: Phosphoglycerate kinase | 3-Phospho-D-glycerate + ATP ⇌ 3-Phospho-D-glyceroyl phosphate + ADP | cytosol | 2.7.2.3 | HMPREF9448_RS07075 [WP_008861907_1] | -
GAPD: Glyceraldehyde-3-phosphate dehydrogenase | Glyceraldehyde 3-phosphate + NAD+ + Phosphate ⇌ 3-Phospho-D-glyceroyl phosphate + H+ + NADH | cytosol | 1.2.1.59 | gap [WP_008863215_1] | -
FBA: Fructose-bisphosphate aldolase | D-Fructose 1,6-bisphosphate ⇌ Dihydroxyacetone phosphate + Glyceraldehyde 3-phosphate | cytosol | 4.1.2.13 | HMPREF9448_RS11425 [WP_008862732_1] | -
TPI: Triose-phosphate isomerase | Dihydroxyacetone phosphate ⇌ Glyceraldehyde 3-phosphate | cytosol | 5.3.1.1 | tpiA [WP_008860706_1] or HMPREF9448_RS07075 [WP_008861907_1] | -
G6PP: Glucose-6-phosphate phosphatase | D-Glucose 6-phosphate + H2O → D-Glucose + Phosphate | cytosol | 3.1.3.9 | HMPREF9448_RS13065 [WP_008863051_1] | -
HEX1: Hexokinase (D-glucose:ATP) | ATP + D-Glucose → ADP + D-Glucose 6-phosphate + H+ | cytosol | 2.7.1.2 | HMPREF9448_RS02175 [WP_008860945_1] | -
PGI: Glucose-6-phosphate isomerase | D-Glucose 6-phosphate ⇌ D-Fructose 6-phosphate | cytosol | 5.3.1.9 | HMPREF9448_RS03195 [WP_008861152_1] | -
PFK: Phosphofructokinase | ATP + D-Fructose 6-phosphate → ADP + D-Fructose 1,6-bisphosphate + H+ | cytosol | 2.7.1.11 | pfkA [WP_008861262_1] | -
PFK_ppi: Phosphofructokinase (ppi-dependent | D-Fructose 6-phosphate + Diphosphate → D-Fructose 1,6-bisphosphate + H+ + Phosphate | cytosol | 2.7.1.90 | HMPREF9448_RS03420 [WP_008861193_1] | -
GLCP: Glycogen phosphorylase | Glycogen + Phosphate → D-Glucose 1-phosphate | cytosol | - | HMPREF9448_RS03065 [WP_008861126_1] or glgP [WP_008861910_1] | -
GLGC: Glucose-1-phosphate adenylyltransferase | ATP + D-Glucose 1-phosphate + H+ → ADPglucose + Diphosphate | cytosol | 2.7.7.27 | - | -
GLCS1: Glycogen synthase (ADPGlc) | ADPglucose → ADP + Glycogen + H+ | cytosol | 2.4.1.21 | HMPREF9448_RS06325 [WP_008861757_1] or HMPREF9448_RS08265 [WP_008862147_1] | -

Genes: HMPREF9448_RS06050, eno, HMPREF9448_RS11425, HMPREF9448_RS13065, gap, lpdA, HMPREF9448_RS03065, glgP, HMPREF9448_RS06325, HMPREF9448_RS08265, HMPREF9448_RS02175, pfkA, HMPREF9448_RS03420, HMPREF9448_RS03195, HMPREF9448_RS07075, HMPREF9448_RS04010, HMPREF9448_RS06695, gpmA, gpmI, pyk, fabF, tpiA